796_or_mb1_mdr_rdr_dp_mb2_lib_bz_fix (JorgeAEP/JorgeEspejel_MasterThesis): 4 hydroxyphenylacetate catabolism
Organism: an organism or community that the file does not name
5 reactions and 3 genes.
The model file names no subsystems; reactions are grouped by the subsystem or pathway that their identifiers have in BiGG, VMH, KEGG or MetaCyc, so a group may be only a fragment of its pathway.

- 4-Hydroxyphenylacetate + H+ + NADH + O2 → 3-4-Dihydroxyphenylacetate + H2O + NAD+ in the cytosol. 4 hydroxyphenylacetate 3 monooxygenase nadh (EC 1.14.14.9), encoded by CPMLCC_00573.
- 3-4-Dihydroxyphenylacetate + O2 → 2-Hydroxy-5-carboxymethylmuconate-Semialdehyde + H+ in the cytosol. 3 4 dihydroxyphenylacetate 2 3 dioxygenase (EC 1.13.11.15), no gene assigned.
- 2-Hydroxy-5-carboxymethylmuconate-Semialdehyde + H2O + NAD+ → 5-Carboxymethyl-2-hydroxymuconate + 2 H+ + NADH in the cytosol. 4 carboxy 2 hydroxymuconate 6 semialdehyde dehydrogenase (EC 1.1.1.312, 1.2.1.60), no gene assigned.
- 5-Carboxymethyl-2-hydroxymuconate → 5-Carboxy-2-oxohept-3-enedioate in the cytosol. 5 carboxymethyl 2 hydroxymuconate delta isomerase (EC 5.3.3.10), no gene assigned.
- 5-Carboxy-2-oxohept-3-enedioate + H+ → 2-Hydroxyhepta-2-4-dienedioate + CO2 in the cytosol. 5 carboxy 2 oxohept 3 enedioate decarboxylation, encoded by CPMLCC_01690 or CPMLCC_02612.